Pflur (auz107/DS_Lab): Arginine and Proline Metabolism
Organism: an organism or community that the file does not name
24 reactions and 35 genes.

1. gamma-glutamyl phosphate reductase, EC 1.2.1.41
   L-glutamate-5-phosphate + NADPH → L-glutamate gamma-semialdehyde + NADP+ + phosphate  (cytoplasm)
   Genes: 1_PFLU5427

2. Spontaneous: L-glutamate 5-semialdehyde dehydratase
   L-glutamate gamma-semialdehyde ⇌ pyrroline 5-carboxylate  (cytoplasm)

3. bifunctional PutA protein, EC 1.5.1.12
   NAD+ + pyrroline 5-carboxylate → L-glutamate + NADH  (cytoplasm)
   Genes: 1_PFLU0451

4. acetylornithine/succinyldiaminopimelate aminotransferase__acetylornithine aminotransferase, EC 2.6.1.11
   alpha-ketoglutarate + N2-succinyl-L-ornithine ⇌ L-glutamate + N2-succinyl-L-glutamate 5-semialdehyde  (cytoplasm)
   Genes: (1_PFLU4758) or (1_PFLU1624)

5. succinylglutamic semialdehyde dehydrogenase__putative aldehyde dehydrogenase__putative aldehyde dehydrogenase__putative aldehyde dehydrogenase__putative aldehyde dehydrogenase__putative aldehyde dehydrogenase__putative aldehyde dehydrogenase__aldehyde dehydrogenase family protein__putative aldehyde dehydrogenase__putative aldehyde dehydrogenase, EC 1.2.1.-
   N2-succinyl-L-glutamate 5-semialdehyde + NAD+ → N2-succinylglutamate + NADH  (cytoplasm)
   Genes: (1_PFLU4754) or (1_PFLU0850) or (1_PFLU1214) or (1_PFLU2349) or (1_PFLU2370) or (1_PFLU3090) or (1_PFLU3291) or (1_PFLU3299) or (1_PFLU3306) or (1_PFLU4112)

6. putative succinylglutamate desuccinylase, EC 3.5.1.-
   N2-succinylglutamate → L-glutamate + succinate  (cytoplasm)
   Genes: 1_PFLU4751

7. acetylornithine deacetylase__putative acetylornithine deacetylase, EC 3.5.1.16
   N-acetyl-L-citrulline → acetate + citrulline  (cytoplasm)
   Genes: (1_PFLU5863) or (1_PFLU4265)

8. argininosuccinate synthase, EC 6.3.4.5
   ATP + citrulline + L-aspartate → AMP + diphosphate + L-arginino-succinate  (cytoplasm)
   Genes: 1_PFLU1156

9. argininosuccinate lyase, EC 4.3.2.1
   L-arginino-succinate ⇌ fumarate + L-arginine  (cytoplasm)
   Genes: 1_PFLU5936

10. arginine deiminase, EC 3.5.3.6
   L-arginine → ammonia + citrulline  (cytoplasm)
   Genes: 1_PFLU4891

11. putative arginase, EC 3.5.3.1
   L-arginine → L-ornithine + urea  (cytoplasm)
   Genes: 1_PFLU3261

12. ornithine aminotransferase__ornithine aminotransferase, EC 2.6.1.13
   alpha-ketoglutarate + L-ornithine → L-glutamate + L-glutamate gamma-semialdehyde  (cytoplasm)
   Genes: (1_PFLU1624) or (1_PFLU4758)

13. putative ornithine cyclodeaminase__putative ornithine cyclodeaminase__putative ornithine cyclodeaminase__ornithine cyclodeaminase, EC 4.3.1.12
   L-ornithine + NAD+ → ammonia + L-proline + NADH  (cytoplasm)
   Genes: (1_PFLU1940) or (1_PFLU3072) or (1_PFLU5632) or (1_PFLU3970)

14. proline dehydrogenase, EC 1.5.99.8
   FAD + L-proline → FADH2 + pyrroline 5-carboxylate  (cytoplasm)
   Genes: 1_PFLU0451

15. proline tRNA synthetase, EC 6.1.1.15
   ATP + L-proline + tRNApro → AMP + diphosphate + L-prolyl-tRNApro  (cytoplasm)
   Genes: 1_PFLU4994

16. arginine N-succinyltransferase, EC 2.3.1.109
   L-ornithine + succinyl-CoA ⇌ CoA + N2-succinyl-L-ornithine  (cytoplasm)
   Genes: 1_PFLU4755

17. L-arginine pyruvate transaminase
   L-arginine + pyruvate ⇌ 2-oxoarginine + L-alanine  (cytoplasm)
   Genes: 1_PFLU4027

18. Oxoarginine decarboxylase, EC 4.1.1.75
   2-oxoarginine → 4-guanidinobutanal + CO2  (cytoplasm)
   Genes: 1_PFLU1503

19. 4-guanidinobutyraldehyde dehydrogenase, EC 1.2.1.54
   4-guanidinobutanal + NAD+ → 4-guanidinobutanoate + NADH  (cytoplasm)
   Genes: 1_PFLU5976

20. 4-guanidinobutanoate amidinohydrolase, EC 3.5.3.7
   4-guanidinobutanoate → 4-aminobutyrate + urea  (cytoplasm)
   Genes: 1_PFLU4510

21. arginine-N-succinyltransferase, EC 2.3.1.109
   L-arginine + succinyl-CoA → CoA + N2-succinyl-L-arginine  (cytoplasm)
   Genes: 1_PFLU4755 and 1_PFLU4756

22. succinylarginine dihydrolase, EC 3.5.3.-
   N2-succinyl-L-arginine → 2 ammonia + CO2 + N2-succinyl-L-ornithine  (cytoplasm)
   Genes: 1_PFLU4753

23. biosynthetic arginine decarboxylase, EC 4.1.1.19
   L-arginine → agmatine + CO2  (cytoplasm)
   Genes: 1_PFLU0626

24. arginyl-tRNA synthetase, EC 6.1.1.19
   ATP + L-arginine + tRNAarg → AMP + diphosphate + L-arginyl-tRNAarg  (cytoplasm)
   Genes: 1_PFLU0401